Pathway: beta-Alanine metabolism - Mycolicibacterium sp. ELW1
KEGG pathway myce00410
Organism: Mycolicibacterium sp. ELW1
Derived from the reference map by orthology, which does not show that the pathway is active here.
Only part of this genome's gene assignments is listed here.
Class: Metabolism > Metabolism of other amino acids

Reactions
  beta-Alanine <=> 3-Oxopropanoate. beta-Alanine + 2-Oxoglutarate <=> 3-Oxopropanoate + L-Glutamate (R00908, EC 2.6.1.19). Catalysed by 4-aminobutyrate aminotransferase / (S)-3-amino-2-methylpropionate transaminase / 5-aminovalerate transaminase: gabT (ACRDU6_20715).
  L-Aspartate => beta-Alanine. L-Aspartate <=> beta-Alanine + CO2 (R00489, EC 4.1.1.11). Catalysed by aspartate 1-decarboxylase: panD (ACRDU6_29670).
